GCA_013393365.1 (dienerlab/2026_strain_course): odd iso-branched-chain fatty acid biosynthesis
Organism: an organism or community that the file does not name
82 reactions and 8 genes.

1. L-Leucine:2-oxoglutarate aminotransferase (rxn00806_c0), EC 2.6.1.42
   2-Oxoglutarate + L-Leucine ⇌ L-Glutamate + 4MOP  (cytosol)
   Genes: AP022321_1_1069
   KEGG R01090; MetaNetX MNXR96229

2. L-Valine:2-oxoglutarate aminotransferase (rxn00903_c0), EC 2.6.1.42
   2-Oxoglutarate + L-Valine ⇌ L-Glutamate + 3-Methyl-2-oxobutanoate  (cytosol)
   Genes: AP022321_1_1069
   KEGG R01214; MetaNetX MNXR96230

3. L-Isoleucine:2-oxoglutarate aminotransferase (rxn01575_c0), EC 2.6.1.42
   2-Oxoglutarate + L-Isoleucine ⇌ L-Glutamate + 3MOP  (cytosol)
   Genes: AP022321_1_1069
   KEGG R02199; MetaNetX MNXR96228

4. Dodecanoyl-[acyl-carrier protein]:malonyl-CoA C-acyltransferase(decarboxylating, oxoacyl- and enoyl-reducing) (rxn05324_c0), EC 1.3.1.9
   H+ + NADH + (2E)-Dodecenoyl-[acp] → NAD + Dodecanoyl-ACP  (cytosol)
   Genes: AP022321_1_1106 or AP022321_1_1113
   KEGG R04724; MetaNetX MNXR109080

5. dodecanoyl-[acyl-carrier-protein]:malonyl-[acyl-carrier-protein] C-acyltransferase (decarboxylating) (rxn05345_c0), EC 2.3.1.179, 2.3.1.41
   H+ + Dodecanoyl-ACP + Malonyl-acyl-carrierprotein- → CO2 + 3-oxotetradecanoyl-acp + ACP  (cytosol)
   Genes: AP022321_1_1101 or AP022321_1_1107
   KEGG R04726; MetaNetX MNXR109082

6. (3R)-3-Hydroxytetradecanoyl-[acyl-carrier-protein]:NADP+ oxidoreductase (rxn05342_c0), EC 1.1.1.100
   NADP + HMA ⇌ H+ + NADPH + 3-oxotetradecanoyl-acp  (cytosol)
   Genes: AP022321_1_1104
   KEGG R04566; MetaNetX MNXR94944

7. Dodecanoyl-[acyl-carrier-protein] hydrolase (rxn06556_c0), EC 3.1.2.21
   H2O + Dodecanoyl-ACP → H+ + ACP + ddca  (cytosol)
   Genes: AP022321_1_1231 or AP022321_1_1717
   KEGG R04014; MetaNetX MNXR108591

8. (3R)-3-Hydroxybutanoyl-[acyl-carrier-protein] hydro-lyase (rxn05329_c0), EC 4.2.1.59
   (R)-3-Hydroxybutanoyl-[acyl-carrier protein] → H2O + But-2-enoyl-[acyl-carrier protein]  (cytosol)
   KEGG R04428; MetaNetX MNXR94886

9. Butyryl-[acyl-carrier protein]:malonyl-CoA C-acyltransferase(decarboxylating, oxoacyl- and enoyl-reducing) (rxn05322_c0), EC 1.3.1.9
   H+ + NADH + But-2-enoyl-[acyl-carrier protein] → NAD + Butyryl-ACP  (cytosol)
   Genes: AP022321_1_1106 or AP022321_1_1113
   KEGG R04429; MetaNetX MNXR108883

10. butyryl-[acyl-carrier protein]:malonyl-[acyl-carrier-protein] C-acyltransferase (decarboxylating) (rxn05346_c0), EC 2.3.1.179, 2.3.1.41
   H+ + Butyryl-ACP + Malonyl-acyl-carrierprotein- → CO2 + 3-Oxohexanoyl-[acp] + ACP  (cytosol)
   Genes: AP022321_1_1101 or AP022321_1_1107
   KEGG R04952; MetaNetX MNXR109245

11. (3R)-3-Hydroxyhexanoyl-[acyl-carrier-protein]:NADP+ oxidoreductase (rxn05337_c0), EC 1.1.1.100
   NADP + D-3-Hydroxyhexanoyl-[acp] ⇌ H+ + NADPH + 3-Oxohexanoyl-[acp]  (cytosol)
   Genes: AP022321_1_1104
   KEGG R04953; MetaNetX MNXR94952

12. Butyryl-[acyl-carrier protein]:malonyl-CoA C-acyltransferase(decarboxylating, oxoacyl- and enoyl-reducing and thioester-hydrolysing) (rxn05353_c0), EC 1.3.1.10, 1.3.1.104, 1.3.1.39
   H+ + NADPH + But-2-enoyl-[acyl-carrier protein] → NADP + Butyryl-ACP  (cytosol)
   Genes: AP022321_1_1106 or AP022321_1_1113
   KEGG R04430; MetaNetX MNXR108884

13. 3-hydroxyacyl-[acyl-carrier-protein] dehydratase (n-C4:0) (rxn07981_c0), EC 4.2.1.59
   (R)-3-Hydroxyacyl-[acyl-carrier protein] ⇌ H2O + But-2-enoyl-[acyl-carrier protein]  (cytosol)

14. (3R)-3-Hydroxybutanoyl-[acyl-carrier-protein] hydro-lyase (rxn05330_c0), EC 4.2.1.59
   D-3-Hydroxyhexanoyl-[acp] ⇌ H2O + (2E)-Hexenoyl-[acp]  (cytosol)
   KEGG R04954; MetaNetX MNXR94887

15. Hexanoyl-[acyl-carrier protein]:malonyl-CoA C-acyltransferase(decarboxylating, oxoacyl- and enoyl-reducing) (rxn05326_c0), EC 1.3.1.9
   H+ + NADH + (2E)-Hexenoyl-[acp] → NAD + Hexanoyl-ACP  (cytosol)
   Genes: AP022321_1_1106 or AP022321_1_1113
   KEGG R04955; MetaNetX MNXR109246

16. hexanoyl-[acyl-carrier protein]:malonyl-[acyl-carrier-protein] C-acyltransferase (decarboxylating) (rxn05350_c0), EC 2.3.1.179, 2.3.1.41
   H+ + Hexanoyl-ACP + Malonyl-acyl-carrierprotein- → CO2 + 3-oxooctanoyl-acp + ACP  (cytosol)
   Genes: AP022321_1_1101 or AP022321_1_1107
   KEGG R04957; MetaNetX MNXR109248

17. (3R)-3-Hydroxyoctanoyl-[acyl-carrier-protein]:NADP+ oxidoreductase (rxn05341_c0), EC 1.1.1.100
   NADP + (R)-3-Hydroxyoctanoyl-[acyl-carrier protein] ⇌ H+ + NADPH + 3-oxooctanoyl-acp  (cytosol)
   Genes: AP022321_1_1104
   KEGG R04536; MetaNetX MNXR94953

18. Hexanoyl-[acyl-carrier protein]:oxoacyl- and enoyl-reducing and thioester-hydrolysing) (rxn05357_c0), EC 1.3.1.10, 1.3.1.104, 1.3.1.39
   H+ + NADPH + (2E)-Hexenoyl-[acp] → NADP + Hexanoyl-ACP  (cytosol)
   Genes: AP022321_1_1106 or AP022321_1_1113
   KEGG R04956; MetaNetX MNXR109247

19. (3R)-3-Hydroxypalmitoyl-[acyl-carrier-protein] hydro-lyase (rxn05332_c0), EC 4.2.1.59
   R-3-hydroxypalmitoyl-acyl-carrierprotein- ⇌ H2O + (2E)-Hexadecenoyl-[acp]  (cytosol)
   KEGG R04544; MetaNetX MNXR94881

20. Hexadecanoyl-[acyl-carrier protein]:malonyl-CoA C-acyltransferase(decarboxylating, oxoacyl- and enoyl-reducing) (rxn05328_c0), EC 1.3.1.9
   H+ + NADH + (2E)-Hexadecenoyl-[acp] → NAD + hexadecanoyl-acp  (cytosol)
   Genes: AP022321_1_1106 or AP022321_1_1113
   KEGG R04969; MetaNetX MNXR109258

21. Hexadecanoyl-[acyl-carrier protein:malonyl-CoA C-acyltransferase(decarboxylating, oxoacyl- and enoyl-reducing and thioester-hydrolysing) (rxn05354_c0), EC 1.3.1.10, 1.3.1.104, 1.3.1.39
   H+ + NADPH + (2E)-Hexadecenoyl-[acp] → NADP + hexadecanoyl-acp  (cytosol)
   Genes: AP022321_1_1106 or AP022321_1_1113
   KEGG R04970; MetaNetX MNXR109259

22. trans hexadecenoyl-[acp] reductase (rxn08392_c0), EC 1.3.1.9
   H+ + NADH + (2E)-Hexadecenoyl-[acp] → NAD + Palmitoyl-ACP  (cytosol)
   Genes: AP022321_1_1106 or AP022321_1_1113

23. trans hexadecenoyl-[acp] reductase (NADPH, B-specific) (rxn08393_c0), EC 1.3.1.10, 1.3.1.104, 1.3.1.39
   H+ + NADPH + (2E)-Hexadecenoyl-[acp] ⇌ NADP + Palmitoyl-ACP  (cytosol)
   Genes: AP022321_1_1106 or AP022321_1_1113

24. (3R)-3-Hydroxybutanoyl-[acyl-carrier-protein] hydro-lyase (rxn05334_c0), EC 4.2.1.59
   (R)-3-Hydroxyoctanoyl-[acyl-carrier protein] → H2O + (2E)-Octenoyl-[acp]  (cytosol)
   KEGG R04537; MetaNetX MNXR94888

25. Octanoyl-[acyl-carrier protein]:malonyl-CoA C-acyltransferase(decarboxylating, oxoacyl- and enoyl-reducing) (rxn05325_c0), EC 1.3.1.9
   H+ + NADH + (2E)-Octenoyl-[acp] → NAD + Octanoyl-ACP  (cytosol)
   Genes: AP022321_1_1106 or AP022321_1_1113
   KEGG R04958; MetaNetX MNXR109249

26. Octanoyl-[acyl-carrier protein]:malonyl-[acyl-carrier-protein] C-acyltransferase (decarboxylating) (rxn05343_c0), EC 2.3.1.179, 2.3.1.41
   H+ + Octanoyl-ACP + Malonyl-acyl-carrierprotein- → CO2 + 3-oxodecanoyl-acp + ACP  (cytosol)
   Genes: AP022321_1_1101 or AP022321_1_1107
   KEGG R04960; MetaNetX MNXR109251

27. (3R)-3-Hydroxydecanoyl-[acyl-carrier-protein]:NADP+ oxidoreductase (rxn05338_c0), EC 1.1.1.100
   H+ + NADPH + 3-oxodecanoyl-acp → NADP + (R)-3-Hydroxydecanoyl-[acyl-carrier protein]  (cytosol)
   Genes: AP022321_1_1104
   KEGG R04534; MetaNetX MNXR94941

28. (3R)-3-Hydroxybutanoyl-[acyl-carrier-protein] hydro-lyase (rxn05333_c0), EC 4.2.1.59
   (R)-3-Hydroxydecanoyl-[acyl-carrier protein] ⇌ H2O + (2E)-Decenoyl-[acp]  (cytosol)
   KEGG R04535; MetaNetX MNXR94876

29. Decanoyl-[acyl-carrier protein]:malonyl-CoA C-acyltransferase(decarboxylating, oxoacyl- and enoyl-reducing) (rxn05327_c0), EC 1.3.1.9
   H+ + NADH + (2E)-Decenoyl-[acp] → NAD + Decanoyl-ACP  (cytosol)
   Genes: AP022321_1_1106 or AP022321_1_1113
   KEGG R04961; MetaNetX MNXR109252

30. Decanoyl-[acyl-carrier protein]:malonyl-[acyl-carrier-protein] C-acyltransferase (decarboxylating) (rxn05348_c0), EC 2.3.1.179, 2.3.1.41
   H+ + Decanoyl-ACP + Malonyl-acyl-carrierprotein- → CO2 + 3-oxododecanoyl-acp + ACP  (cytosol)
   Genes: AP022321_1_1101 or AP022321_1_1107
   KEGG R04963; MetaNetX MNXR109254

31. (3R)-3-Hydroxydodecanoyl-[acyl-carrier-protein]:NADP+ oxidoreductase (rxn05340_c0), EC 1.1.1.100
   NADP + D-3-Hydroxydodecanoyl-[acp] ⇌ H+ + NADPH + 3-oxododecanoyl-acp  (cytosol)
   Genes: AP022321_1_1104
   KEGG R04964; MetaNetX MNXR94942

32. Decanoyl-[acyl-carrier protein]:malonyl-CoA C-acyltransferase(decarboxylating, oxoacyl- and enoyl-reducing and thioester-hydrolysing) (rxn05356_c0), EC 1.3.1.10, 1.3.1.104, 1.3.1.39
   H+ + NADPH + (2E)-Decenoyl-[acp] → NADP + Decanoyl-ACP  (cytosol)
   Genes: AP022321_1_1106 or AP022321_1_1113
   KEGG R04962; MetaNetX MNXR109253

33. Octanoyl-[acyl-carrier protein]:malonyl-CoA C-acyltransferase(decarboxylating, oxoacyl- and enoyl-reducing and thioester-hydrolysing) (rxn05352_c0), EC 1.3.1.10, 1.3.1.104, 1.3.1.39
   H+ + NADPH + (2E)-Octenoyl-[acp] → NADP + Octanoyl-ACP  (cytosol)
   Genes: AP022321_1_1106 or AP022321_1_1113
   KEGG R04959; MetaNetX MNXR109250

34. (3R)-3-Hydroxypalmitoyl-[acyl-carrier-protein] hydro-lyase (rxn05335_c0), EC 4.2.1.59
   HMA ⇌ H2O + (2E)-Tetradecenoyl-[acp]  (cytosol)
   KEGG R04568; MetaNetX MNXR94879

35. Tetradecanoyl-[acyl-carrier protein]:malonyl-CoA C-acyltransferase(decarboxylating, oxoacyl- and enoyl-reducing) (rxn05323_c0), EC 1.3.1.9
   H+ + NADH + (2E)-Tetradecenoyl-[acp] → NAD + Myristoyl-ACP  (cytosol)
   Genes: AP022321_1_1106 or AP022321_1_1113
   KEGG R04966; MetaNetX MNXR109255

36. Tetradecanoyl-[acyl-carrier protein]:malonyl-[acyl-carrier-protein] C-acyltransferase (decarboxylating) (rxn05344_c0), EC 2.3.1.179, 2.3.1.41
   H+ + Myristoyl-ACP + Malonyl-acyl-carrierprotein- → CO2 + 3-oxohexadecanoyl-acp + ACP  (cytosol)
   Genes: AP022321_1_1101 or AP022321_1_1107
   KEGG R04968; MetaNetX MNXR109257

37. (3R)-3-Hydroxypalmitoyl-[acyl-carrier-protein]:NADP+ oxidoreductase (rxn05336_c0), EC 1.1.1.100
   NADP + R-3-hydroxypalmitoyl-acyl-carrierprotein- ⇌ H+ + NADPH + 3-oxohexadecanoyl-acp  (cytosol)
   Genes: AP022321_1_1104
   KEGG R04543; MetaNetX MNXR94946

38. Tetradecanoyl-[acyl-carrier protein]:malonyl-CoA C-acyltransferase(decarboxylating, oxoacyl- and enoyl-reducing and thioester-hydrolysing) (rxn05351_c0), EC 1.3.1.10, 1.3.1.104, 1.3.1.39
   H+ + NADPH + (2E)-Tetradecenoyl-[acp] → NADP + Myristoyl-ACP  (cytosol)
   Genes: AP022321_1_1106 or AP022321_1_1113
   KEGG R04967; MetaNetX MNXR109256

39. (3R)-3-Hydroxybutanoyl-[acyl-carrier protein]:NADP+ oxidoreductase (rxn05339_c0), EC 1.1.1.100
   NADP + (R)-3-Hydroxybutanoyl-[acyl-carrier protein] ⇌ H+ + NADPH + Acetoacetyl-ACP  (cytosol)
   Genes: AP022321_1_1104
   KEGG R04533; MetaNetX MNXR94951

40. Acyl-[acyl-carrier-protein]:malonyl-[acyl-carrier-protein] C-acyltransferase (decarboxylating) (rxn05347_c0), EC 2.3.1.179, 2.3.1.41
   H+ + Malonyl-acyl-carrierprotein- + Acetyl-ACP → CO2 + Acetoacetyl-ACP + ACP  (cytosol)
   Genes: AP022321_1_1101 or AP022321_1_1107
   KEGG R04355; MetaNetX MNXR100912

41. Dodecanoyl-[acyl-carrier protein]: malonyl-CoA C-acyltransferase(decarboxylating, oxoacyl- and enoyl-reducing and thioester-hydrolysing) (rxn05355_c0), EC 1.3.1.10, 1.3.1.104, 1.3.1.39
   H+ + NADPH + (2E)-Dodecenoyl-[acp] → NADP + Dodecanoyl-ACP  (cytosol)
   Genes: AP022321_1_1106 or AP022321_1_1113
   KEGG R04725; MetaNetX MNXR109081

42. 4-methyl-3-oxo-hexanoyl-ACP:NADP+ oxidoreductase (rxn05360_c0), EC 1.1.1.100
   H+ + NADPH + 4-methyl-3-oxo-hexanoyl-ACP ⇌ NADP + 4-methyl-3-hydroxy-hexanoyl-ACP  (cytosol)
   Genes: AP022321_1_1104

43. 6-methyl-3-oxo-octanoyl-ACP:NADP+ oxidoreductase (rxn05364_c0), EC 1.1.1.100
   H+ + NADPH + 6-methyl-3-oxo-octanoyl-ACP ⇌ NADP + 6-methyl-3-hydroxy-octanoyl-ACP  (cytosol)
   Genes: AP022321_1_1104

44. 8-methyl-3-oxo-decanoyl-ACP:NADP+ oxidoreductase (rxn05368_c0), EC 1.1.1.100
   H+ + NADPH + 8-methyl-3-oxo-decanoyl-ACP ⇌ NADP + 8-methyl-3-hydroxy-decanoyl-ACP  (cytosol)
   Genes: AP022321_1_1104

45. 10-methyl-3-oxo-dodecanoyl-ACP:NADP+ oxidoreductase (rxn05372_c0), EC 1.1.1.100
   H+ + NADPH + 10-methyl-3-oxo-dodecanoyl-ACP ⇌ NADP + 10-methyl-3-hydroxy-dodecanoyl-ACP  (cytosol)
   Genes: AP022321_1_1104

46. 12-methyl-3-oxo-tetra-decanoyl-ACP:NADP+ oxidoreductase (rxn05376_c0), EC 1.1.1.100
   H+ + NADPH + 12-methyl-3-oxo-tetra-decanoyl-ACP ⇌ NADP + 12-methyl-3-hydroxy-tetra-decanoyl-ACP  (cytosol)
   Genes: AP022321_1_1104

47. 14-methyl-3-oxo-hexa-decanoyl-ACP:NADP+ oxidoreductase (rxn05380_c0), EC 1.1.1.100
   H+ + NADPH + 14-methyl-3-oxo-hexa-decanoyl-ACP ⇌ NADP + 14-methyl-3-hydroxy-hexa-decanoyl-ACP  (cytosol)
   Genes: AP022321_1_1104

48. 5-methyl-3-oxo-hexanoyl-ACP:NADP+ oxidoreductase (rxn05385_c0), EC 1.1.1.100
   H+ + NADPH + 5-methyl-3-oxo-hexanoyl-ACP ⇌ NADP + 5-methyl-3-hydroxy-hexanoyl-ACP  (cytosol)
   Genes: AP022321_1_1104

49. 7-methyl-3-oxo-octanoyl-ACP:NADP+ oxidoreductase (rxn05389_c0), EC 1.1.1.100
   H+ + NADPH + 7-methyl-3-oxo-octanoyl-ACP ⇌ NADP + 7-methyl-3-hydroxy-octanoyl-ACP  (cytosol)
   Genes: AP022321_1_1104

50. 9-methyl-3-oxo-decanoyl-ACP:NADP+ oxidoreductase (rxn05393_c0), EC 1.1.1.100
   H+ + NADPH + 9-methyl-3-oxo-decanoyl-ACP ⇌ NADP + 9-methyl-3-hydroxy-decanoyl-ACP  (cytosol)
   Genes: AP022321_1_1104

51. 11-methyl-3-oxo-dodecanoyl-ACP:NADP+ oxidoreductase (rxn05397_c0), EC 1.1.1.100
   H+ + NADPH + 11-methyl-3-oxo-dodecanoyl-ACP ⇌ NADP + 11-methyl-3-hydroxy-dodecanoyl-ACP  (cytosol)
   Genes: AP022321_1_1104

52. 13-methyl-3-oxo-tetra-decanoyl-ACP:NADP+ oxidoreductase (rxn05401_c0), EC 1.1.1.100
   H+ + NADPH + 13-methyl-3-oxo-tetra-decanoyl-ACP ⇌ NADP + 13-methyl-3-hydroxy-tetra-decanoyl-ACP  (cytosol)
   Genes: AP022321_1_1104

53. 15-methyl-3-oxo-hexa-decanoyl-ACP:NADP+ oxidoreductase (rxn05405_c0), EC 1.1.1.100
   H+ + NADPH + 15-methyl-3-oxo-hexa-decanoyl-ACP ⇌ NADP + 15-methyl-3-hydroxy-hexa-decanoyl-ACP  (cytosol)
   Genes: AP022321_1_1104

54. 4-methyl-3-oxo-pentanoyl-ACP:NADP+ oxidoreductase (rxn05410_c0), EC 1.1.1.100
   H+ + NADPH + 4-methyl-3-oxo-pentanoyl-ACP ⇌ NADP + 4-methyl-3-hydroxy-pentanoyl-ACP  (cytosol)
   Genes: AP022321_1_1104

55. 6-methyl-3-oxo-heptanoyl-ACP:NADP+ oxidoreductase (rxn05414_c0), EC 1.1.1.100
   H+ + NADPH + 6-methyl-3-oxo-heptanoyl-ACP ⇌ NADP + 6-methyl-3-hydroxy-heptanoyl-ACP  (cytosol)
   Genes: AP022321_1_1104

56. 8-methyl-3-oxo-nonanoyl-ACP:NADP+ oxidoreductase (rxn05418_c0), EC 1.1.1.100
   H+ + NADPH + 8-methyl-3-oxo-nonanoyl-ACP ⇌ NADP + 8-methyl-3-hydroxy-nonanoyl-ACP  (cytosol)
   Genes: AP022321_1_1104

57. 10-methyl-3-oxo-undecanoyl-ACP:NADP+ oxidoreductase (rxn05422_c0), EC 1.1.1.100
   H+ + NADPH + 10-methyl-3-oxo-undecanoyl-ACP ⇌ NADP + 10-methyl-3-hydroxy-undecanoyl-ACP  (cytosol)
   Genes: AP022321_1_1104

58. 12-methyl-3-oxo-tridecanoyl-ACP:NADP+ oxidoreductase (rxn05426_c0), EC 1.1.1.100
   H+ + NADPH + 12-methyl-3-oxo-tridecanoyl-ACP ⇌ NADP + 12-methyl-3-hydroxy-tridecanoyl-ACP  (cytosol)
   Genes: AP022321_1_1104

59. 14-methyl-3-oxo-pentadecanoyl-ACP:NADP+ oxidoreductase (rxn05430_c0), EC 1.1.1.100
   H+ + NADPH + 14-methyl-3-oxo-pentadecanoyl-ACP ⇌ NADP + 14-methyl-3-hydroxy-pentadecanoyl-ACP  (cytosol)
   Genes: AP022321_1_1104

60. 3-Hydroxyoctodecanoyl-ACP:NADP+ oxidoreductase (rxn05461_c0), EC 1.1.1.100
   H+ + NADPH + 3-Oxooctodecanoyl-ACP ⇌ NADP + 3-Hydroxyoctodecanoyl-ACP  (cytosol)
   Genes: AP022321_1_1104

61. acyl-[acyl-carrier-protein]:NAD+ oxidoreductase (rxn05994_c0), EC 1.3.1.9
   H+ + NADH + trans-2,3-Dehydroacyl-[acyl-carrier protein] → NAD + Acyl-[acyl-carrier protein]  (cytosol)
   Genes: AP022321_1_1106 or AP022321_1_1113
   KEGG R01403; MetaNetX MNXR106970

62. Acyl-[acyl-carrier protein]:NADP+ oxidoreductase (A-specific) (rxn05995_c0), EC 1.3.1.10, 1.3.1.104, 1.3.1.39
   H+ + NADPH + trans-2,3-Dehydroacyl-[acyl-carrier protein] → NADP + Acyl-[acyl-carrier protein]  (cytosol)
   Genes: AP022321_1_1106 or AP022321_1_1113
   KEGG R01404; MetaNetX MNXR106971

63. (3R)-3-Hydroxypalmitoyl-[acyl-carrier protein] hydro-lyase (rxn06698_c0), EC 4.2.1.59
   R-3-hydroxypalmitoyl-acyl-carrierprotein- ⇌ H2O + 2-Hexadecenoyl-[acyl-carrier protein]  (cytosol)

64. rxn07579 (rxn07579_c0), EC 1.3.1.9
   H+ + NADH + (2E)-Octadecenoyl-[acp] → NAD + Stearoyl-[acyl-carrier protein]  (cytosol)
   Genes: AP022321_1_1106 or AP022321_1_1113
   KEGG R07765; MetaNetX MNXR111353

65. 3-oxoacyl-[acyl-carrier-protein] reductase (n-C12:1) (rxn07987_c0), EC 1.1.1.100
   H+ + NADPH + 3-oxo-cis-dodec-5-enoyl-[acyl-carrier protein] ⇌ NADP + (R)-3-hydroxy-cis-dodec-5-enoyl-[acyl-carrier protein]  (cytosol)
   Genes: AP022321_1_1104

66. 3-hydroxyacyl-[acyl-carrier-protein] dehydratase (n-C12:1) (rxn07976_c0), EC 4.2.1.59
   (R)-3-hydroxy-cis-dodec-5-enoyl-[acyl-carrier protein] → H2O + trans-3-cis-5-dodecenoyl-[acyl-carrier protein]  (cytosol)

67. enoyl-[acyl-carrier-protein] reductase (NADH) (n-C12:1) (rxn08386_c0), EC 1.3.1.9
   H+ + NADH + trans-3-cis-5-dodecenoyl-[acyl-carrier protein] ⇌ NAD + cis-dodec-5-enoyl-[acyl-carrier protein]  (cytosol)
   Genes: AP022321_1_1106 or AP022321_1_1113

68. enoyl-[acyl-carrier-protein] reductase (NADPH) (n-C12:1) (rxn08387_c0), EC 1.3.1.10, 1.3.1.104, 1.3.1.39
   H+ + NADPH + trans-3-cis-5-dodecenoyl-[acyl-carrier protein] ⇌ NADP + cis-dodec-5-enoyl-[acyl-carrier protein]  (cytosol)
   Genes: AP022321_1_1106 or AP022321_1_1113

69. 3-oxoacyl-[acyl-carrier-protein] reductase (n-C14:1) (rxn07989_c0), EC 1.1.1.100
   H+ + NADPH + 3-oxo-cis-myristol-7-eoyl-[acyl-carrier protein] ⇌ NADP + (R)-3-hydroxy-cis-myristol-7-eoyl-[acyl-carrier protein]  (cytosol)
   Genes: AP022321_1_1104

70. 3-hydroxyacyl-[acyl-carrier-protein] dehydratase (n-C14:1) (rxn07977_c0), EC 4.2.1.59
   (R)-3-hydroxy-cis-myristol-7-eoyl-[acyl-carrier protein] → H2O + trans-3-cis-7-myristoleoyl-[acyl-carrier protein]  (cytosol)

71. enoyl-[acyl-carrier-protein] reductase (NADH) (n-C14:1) (rxn08390_c0), EC 1.3.1.9
   H+ + NADH + trans-3-cis-7-myristoleoyl-[acyl-carrier protein] ⇌ NAD + Tetradecenoyl-ACP  (cytosol)
   Genes: AP022321_1_1106 or AP022321_1_1113

72. enoyl-[acyl-carrier-protein] reductase (NADPH) (n-C14:1) (rxn08391_c0), EC 1.3.1.10, 1.3.1.104, 1.3.1.39
   H+ + NADPH + trans-3-cis-7-myristoleoyl-[acyl-carrier protein] ⇌ NADP + Tetradecenoyl-ACP  (cytosol)
   Genes: AP022321_1_1106 or AP022321_1_1113

73. 3-oxoacyl-[acyl-carrier-protein] reductase (n-C16:1) (rxn07991_c0), EC 1.1.1.100
   H+ + NADPH + 3-oxo-cis-palm-9-eoyl-[acyl-carrier protein] ⇌ NADP + (R)-3-hydroxy-cis-palm-9-eoyl-[acyl-carrier protein]  (cytosol)
   Genes: AP022321_1_1104

74. 3-hydroxyacyl-[acyl-carrier-protein] dehydratase (n-C16:1) (rxn07978_c0), EC 4.2.1.59
   (R)-3-hydroxy-cis-palm-9-eoyl-[acyl-carrier protein] → H2O + trans-3-cis-9-palmitoleoyl-[acyl-carrier protein]  (cytosol)

75. enoyl-[acyl-carrier-protein] reductase (NADH) (n-C16:1) (rxn08394_c0), EC 1.3.1.9
   H+ + NADH + trans-3-cis-9-palmitoleoyl-[acyl-carrier protein] ⇌ NAD + Hexadecenoyl-ACP  (cytosol)
   Genes: AP022321_1_1106 or AP022321_1_1113

76. enoyl-[acyl-carrier-protein] reductase (NADPH) (n-C16:1) (rxn08395_c0), EC 1.3.1.10, 1.3.1.104, 1.3.1.39
   H+ + NADPH + trans-3-cis-9-palmitoleoyl-[acyl-carrier protein] ⇌ NADP + Hexadecenoyl-ACP  (cytosol)
   Genes: AP022321_1_1106 or AP022321_1_1113

77. 3-oxoacyl-[acyl-carrier-protein] reductase (n-C18:0) (rxn07992_c0), EC 1.1.1.100
   H+ + NADPH + 3-Oxooctadecanoyl-[acyl-carrier protein] ⇌ NADP + R-3-Hydroxyoctadecanoyl-acyl-carrierprotein-  (cytosol)
   Genes: AP022321_1_1104

78. 3-hydroxyacyl-[acyl-carrier-protein] dehydratase (n-C18:0) (rxn07979_c0), EC 4.2.1.59
   R-3-Hydroxyoctadecanoyl-acyl-carrierprotein- → H2O + trans-octadec-2-enoyl-[acyl-carrier protein]  (cytosol)
   KEGG R07764; MetaNetX MNXR94883

79. 3-oxoacyl-[acyl-carrier-protein] reductase (n-C18:1) (rxn07993_c0), EC 1.1.1.100
   H+ + NADPH + 3-oxo-cis-vacc-11-enoyl-[acyl-carrier protein] ⇌ NADP + (R)-3-hydroxy-cis-vacc-11-enoyl-[acyl-carrier protein]  (cytosol)
   Genes: AP022321_1_1104

80. 3-hydroxyacyl-[acyl-carrier-protein] dehydratase (n-C18:1) (rxn07980_c0), EC 4.2.1.59
   (R)-3-hydroxy-cis-vacc-11-enoyl-[acyl-carrier protein] → H2O + trans-3-cis-11-vacceoyl-[acyl-carrier protein]  (cytosol)

81. enoyl-[acyl-carrier-protein] reductase (NADH) (n-C18:1) (rxn08398_c0), EC 1.3.1.9
   H+ + NADH + trans-3-cis-11-vacceoyl-[acyl-carrier protein] ⇌ NAD + Octadecenoyl-ACP  (cytosol)
   Genes: AP022321_1_1106 or AP022321_1_1113

82. enoyl-[acyl-carrier-protein] reductase (NADPH) (n-C18:1) (rxn08399_c0), EC 1.3.1.10, 1.3.1.104, 1.3.1.39
   H+ + NADPH + trans-3-cis-11-vacceoyl-[acyl-carrier protein] ⇌ NADP + Octadecenoyl-ACP  (cytosol)
   Genes: AP022321_1_1106 or AP022321_1_1113

Genes: AP022321_1_1069, AP022321_1_1106, AP022321_1_1113, AP022321_1_1104, AP022321_1_1101, AP022321_1_1107, AP022321_1_1231, AP022321_1_1717